Mergem of draft translated to metanetx (mergem v1.1.0) (natJimenez/eukaryo_methods): ABH and Lewis epitopes biosynthesis from type 2 precursor disaccharide
Organism: an organism or community that the file does not name
9 reactions and 18 genes.
The model file names no subsystems; reactions are grouped by the subsystem or pathway that their identifiers have in BiGG, VMH, KEGG or MetaCyc, so a group may be only a fragment of its pathway.

1. β-N-acetylglucosaminylglycopeptide β-1,4-galactosyltransferase
   an N-acetyl-β-D-glucosaminyl-R + UDP-α-D-galactose => a type 2 histo-blood group antigen precursor disaccharide + H+ + UDP  (cytosol)
   Genes: gp_EGW__ZERO____EIGHT____FIVE____SIX____ONE______FOUR____SIX______ONE__ or gp_EGV__NINE____SIX____FOUR____SIX____SIX______FOUR____SIX______ONE__ or gp_EGW__ZERO____TWO____FOUR____SEVEN____FOUR______FOUR____SIX______ONE__ or gp_EGW__ZERO____TWO____FOUR____ZERO____FOUR______FOUR____SIX______ONE__ or gp_EGW__ZERO____EIGHT____SEVEN____SEVEN____FIVE______FOUR____SIX______ONE__ or gp_EGW__ONE____THREE____TWO____FOUR____EIGHT______FOUR____SIX______ONE__ or gp_EGW__ZERO____EIGHT____ONE____ZERO____EIGHT______FOUR____SIX______ONE__ or gp_EGW__ZERO____FIVE____FIVE____ZERO____NINE______FOUR____SIX______ONE__

2. type 2 precursor disaccharide α-2,3-sialyltransferase
   CMP-N-acetyl-β-neuraminate + a type 2 histo-blood group antigen precursor disaccharide => an N-acetyl-α-neuraminyl-(2→3)-β-D-galactosyl-(1→4)-N-acetyl-β-D-glucosaminyl-R + CMP + H+  (cytosol)
   Genes: gp_EGW__ZERO____EIGHT____ONE____ONE____FIVE______FOUR____SIX______ONE__ or gp_EGV__NINE____NINE____SEVEN____ONE____ZERO______FOUR____SIX______ONE__

3. α(2,3)sialyl-N-acetyllactosamine α-3-fucosyltransferase
   GDP-β-L-fucose + an N-acetyl-α-neuraminyl-(2→3)-β-D-galactosyl-(1→4)-N-acetyl-β-D-glucosaminyl-R => a sialyl-Lewis x epitope + H+ + GDP  (cytosol)
   Genes: gp_EGV__NINE____THREE____SEVEN____THREE____THREE______FOUR____SIX______ONE__ or gp_EGV__NINE____THREE____SEVEN____THREE____FOUR______FOUR____SIX______ONE__ or gp_EGW__ZERO____ONE____ZERO____SIX____SEVEN______FOUR____SIX______ONE__

4. α-(1,3)-fucosyltransferase
   GDP-β-L-fucose + a type 2 histo-blood group antigen precursor disaccharide => a Lewis x epitope + H+ + GDP  (cytosol)
   Genes: gp_EGV__NINE____THREE____SEVEN____THREE____THREE______FOUR____SIX______ONE__ or gp_EGV__NINE____THREE____SEVEN____THREE____FOUR______FOUR____SIX______ONE__ or gp_EGW__ZERO____ONE____ZERO____SIX____SEVEN______FOUR____SIX______ONE__

5. type 2 H-antigen N-acetyl-α-D-galactosaminyltransferase
   UDP-N-acetyl-α-D-galactosamine + an H type 2 histo-blood group antigen => H+ + an A type 2 histo-blood group antigen + UDP  (cytosol)
   Genes: gp_EGW__ZERO____SEVEN____TWO____THREE____ZERO______FOUR____SIX______ONE__ or gp_EGW__ONE____FOUR____TWO____TWO____NINE______FOUR____SIX______ONE__ or gp_EGW__ZERO____SIX____NINE____ZERO____THREE______FOUR____SIX______ONE__ or gp_EGW__ONE____THREE____SEVEN____ZERO____TWO______FOUR____SIX______ONE__ or gp_EGV__NINE____NINE____SIX____NINE____NINE______FOUR____SIX______ONE__

6. A type 2 antigen 3-L-fucosyltransferase
   GDP-β-L-fucose + an A type 2 histo-blood group antigen => an A (Lewis y) histo-blood group epitope + H+ + GDP  (cytosol)
   Genes: gp_EGV__NINE____THREE____SEVEN____THREE____THREE______FOUR____SIX______ONE__ or gp_EGV__NINE____THREE____SEVEN____THREE____FOUR______FOUR____SIX______ONE__ or gp_EGW__ZERO____ONE____ZERO____SIX____SEVEN______FOUR____SIX______ONE__

7. type 2 H-antigen N-acetyl-α-D-galactosaminyltransferase
   UDP-α-D-galactose + an H type 2 histo-blood group antigen => a B type 2 histo-blood group antigen + UDP + H+  (cytosol)
   Genes: gp_EGW__ZERO____SEVEN____TWO____THREE____ZERO______FOUR____SIX______ONE__ or gp_EGW__ONE____FOUR____TWO____TWO____NINE______FOUR____SIX______ONE__ or gp_EGW__ZERO____SIX____NINE____ZERO____THREE______FOUR____SIX______ONE__ or gp_EGW__ONE____THREE____SEVEN____ZERO____TWO______FOUR____SIX______ONE__ or gp_EGV__NINE____NINE____SIX____NINE____NINE______FOUR____SIX______ONE__

8. B type 2 antigen 3-L-fucosyltransferase
   GDP-β-L-fucose + a B type 2 histo-blood group antigen => H+ + a B (Lewis y) histo-blood group epitope + GDP  (cytosol)
   Genes: gp_EGV__NINE____THREE____SEVEN____THREE____THREE______FOUR____SIX______ONE__ or gp_EGV__NINE____THREE____SEVEN____THREE____FOUR______FOUR____SIX______ONE__ or gp_EGW__ZERO____ONE____ZERO____SIX____SEVEN______FOUR____SIX______ONE__

9. H type 2 antigen 3-L-fucosyltransferase
   GDP-β-L-fucose + an H type 2 histo-blood group antigen => a Lewis y epitope + H+ + GDP  (cytosol)
   Genes: gp_EGV__NINE____THREE____SEVEN____THREE____THREE______FOUR____SIX______ONE__ or gp_EGV__NINE____THREE____SEVEN____THREE____FOUR______FOUR____SIX______ONE__ or gp_EGW__ZERO____ONE____ZERO____SIX____SEVEN______FOUR____SIX______ONE__

Genes: gp_EGW__ZERO____EIGHT____FIVE____SIX____ONE______FOUR____SIX______ONE__, gp_EGV__NINE____SIX____FOUR____SIX____SIX______FOUR____SIX______ONE__, gp_EGW__ZERO____TWO____FOUR____SEVEN____FOUR______FOUR____SIX______ONE__, gp_EGW__ZERO____TWO____FOUR____ZERO____FOUR______FOUR____SIX______ONE__, gp_EGW__ZERO____EIGHT____SEVEN____SEVEN____FIVE______FOUR____SIX______ONE__, gp_EGW__ONE____THREE____TWO____FOUR____EIGHT______FOUR____SIX______ONE__, gp_EGW__ZERO____EIGHT____ONE____ZERO____EIGHT______FOUR____SIX______ONE__, gp_EGW__ZERO____FIVE____FIVE____ZERO____NINE______FOUR____SIX______ONE__, gp_EGW__ZERO____EIGHT____ONE____ONE____FIVE______FOUR____SIX______ONE__, gp_EGV__NINE____NINE____SEVEN____ONE____ZERO______FOUR____SIX______ONE__, gp_EGV__NINE____THREE____SEVEN____THREE____THREE______FOUR____SIX______ONE__, gp_EGV__NINE____THREE____SEVEN____THREE____FOUR______FOUR____SIX______ONE__, gp_EGW__ZERO____ONE____ZERO____SIX____SEVEN______FOUR____SIX______ONE__, gp_EGW__ZERO____SEVEN____TWO____THREE____ZERO______FOUR____SIX______ONE__, gp_EGW__ONE____FOUR____TWO____TWO____NINE______FOUR____SIX______ONE__, gp_EGW__ZERO____SIX____NINE____ZERO____THREE______FOUR____SIX______ONE__, gp_EGW__ONE____THREE____SEVEN____ZERO____TWO______FOUR____SIX______ONE__, gp_EGV__NINE____NINE____SIX____NINE____NINE______FOUR____SIX______ONE__